Organism: Homo sapiens
Category: Metabolic

## Summary
A triglyceride (TG, triacylglycerol, TAG, or triacylglyceride) is an ester derived from glycerol and three fatty acids. Triglycerides are the main constituents of body fat in humans and other animals, as well as vegetable fat. They are also present in the blood to enable the bidirectional transference of adipose fat and blood glucose from the liver, and are a major component of human skin oils. (Wikipedia) De novo biosynthesis of triglycerides is also known as the phosphatidic acid pathway, and it is mainly associated with the liver and adipose tissue. All membrane-localized enzymes are coloured dark green in the image. First, dihydroxyacetone phosphate (or glycerone phosphate) from glycolysis is used by the cytosolic enzyme glycerol-3-phosphate dehydrogenase [NAD(+)] to synthesize sn-glycerol 3-phosphate. Second, the mitochondrial outer membrane enzyme glycerol-3-phosphate acyltransferase esterifies an acyl-group to the sn-1 position of sn-glycerol 3-phosphate to form 1-acyl-sn-glycerol 3-phosphate (lysophosphatidic acid or LPA). The next three steps are localized to the endoplasmic reticulum membrane. The enzyme 1-acyl-sn-glycerol-3-phosphate acyltransferase converts LPA into phosphatidic acid (1,2-diacyl-sn-glycerol 3-phosphate) by esterifying an acyl-group to the sn-2 position of the glycerol backbone. Next, magnesium-dependent phosphatidate phosphatase catalyzes the conversion of phosphatidic acid into diacylglycerol. Last, the enzyme diacylglycerol O-acyltransferase synthesizes triacylglycerol from diacylglycerol and a fatty acyl-CoA.

## Steps
1. NADH + Dihydroxyacetone phosphate + Hydrogen Ion => NAD + Glycerol 3-phosphate; catalyst: Glycerol-3-phosphate dehydrogenase [NAD(+)], cytoplasmic (GPD1)
2. Palmityl-CoA + Glycerol 3-phosphate => Coenzyme A + LPA(16:0/0:0); catalyst: Glycerol-3-phosphate acyltransferase 1, mitochondrial (GPAM)
3. Tetracosanoyl-CoA + LPA(16:0/0:0) => Coenzyme A + PA(16:0/24:0); catalyst: 1-acyl-sn-glycerol-3-phosphate acyltransferase alpha (AGPAT1)
4. Water + PA(16:0/24:0) => DG(16:0/24:0/0:0) + Phosphate; catalyst: Phosphatidate phosphatase LPIN1 (LPIN1)
5. Eicosanoyl-CoA + DG(16:0/24:0/0:0) => Coenzyme A + TG(16:0/24:0/20:0); catalyst: Diacylglycerol O-acyltransferase 1 (DGAT1)

## Linked pathways
Glycolysis via Dihydroxyacetone phosphate

## Proteins
Glycerol-3-phosphate acyltransferase 1, mitochondrial (GPAM, Q9HCL2); Glycerol-3-phosphate dehydrogenase [NAD(+)], cytoplasmic (GPD1, P21695); 1-acyl-sn-glycerol-3-phosphate acyltransferase alpha (AGPAT1, Q99943); Diacylglycerol O-acyltransferase 1 (DGAT1, O75907); Phosphatidate phosphatase LPIN1 (LPIN1, Q14693)

## Metabolites
Coenzyme A; DG(16:0/24:0/0:0); Dihydroxyacetone phosphate; Eicosanoyl-CoA; Glycerol 3-phosphate; Hydrogen Ion; LPA(16:0/0:0); NAD; NADH; PA(16:0/24:0); Palmityl-CoA; Phosphate; TG(16:0/24:0/20:0); Tetracosanoyl-CoA; Water

## References
PMID 18238778, PMID 21873652, PMID 16214399, PMID 8944226, PMID 24549054, PMID 7772607, PMID 14702039, PMID 17974005

Pathway: De Novo Triacylglycerol Biosynthesis TG(16:0/24:0/20:0) (SMP0017741, PW018616)